Thiamine metabolism in Spirochaeta caldaria (strain ATCC 51460 / DSM 7334 / H1)
Subsystem of Path2Models BMID000000141946, a genome-scale metabolic model of Spirochaeta caldaria (strain ATCC 51460 / DSM 7334 / H1). It holds 12 reactions and 13 genes.
The model assigns no subsystems; reactions are grouped by the KEGG pathway of their KEGG reaction, so a group may be only a fragment of its pathway. Arrows are two-way because the pipeline did not curate directions.

- Thiamin triphosphate + ADP <-> ATP + Thiamine diphosphate in the intracellular. ATP:thiamine-diphosphate phosphotransferase (EC 2.7.4.15, 2.7.6.2), encoded by Spica_1402.
- H(+) + AMP + Thiamine diphosphate <-> ATP + Thiamine in the intracellular. ATP:thiamine diphosphotransferase (EC 2.7.6.2), encoded by Spica_1402.
- Thiamin triphosphate + H2O <-> H(+) + Thiamine diphosphate + phosphate in the intracellular. Thiamin-triphosphate phosphohydrolase (EC 3.6.1.28), encoded by Spica_1402.
- ATP + thiamine(1+) monophosphate(2-) <-> ADP + Thiamine diphosphate in the intracellular. ATP:thiamin-phosphate phosphotransferase (EC 2.7.4.16), no gene assigned.
- L-cysteine zwitterion + [Enzyme]-cysteine <-> L-alanine zwitterion + [Enzyme]-S-sulfanylcysteine in the intracellular. L-cysteine:[ThiI] sulfurtransferase (EC 2.8.1.7), encoded by Spica_0321 or Spica_1318.
- [Enzyme]-S-sulfanylcysteine + C15813 <-> C15814 in the intracellular. R07461, encoded by Spica_1317.
- H(+) + ADP + 4-methyl-5-(2-phosphonatooxyethyl)thiazole(2-) <-> ATP + 5-(2-hydroxyethyl)-4-methylthiazole in the intracellular. ATP:4-methyl-5-(2-hydroxyethyl)-thiazole 2-phosphotransferase (EC 2.7.1.50), encoded by Spica_0171 or MetaCyc_GHIK_172_MONOMER.
- 2-Methyl-4-amino-5-hydroxymethylpyrimidine diphosphate + ADP <-> ATP + 4-amino-2-methyl-5-phosphonatomethylpyrimidine(2-) in the intracellular. ATP:4-amino-2-methyl-5-phosphomethylpyrimidine phosphotransferase (EC 2.7.4.7), encoded by Spica_0170 or MetaCyc_GHIK_171_MONOMER.
- H(+) + ADP + 4-amino-2-methyl-5-phosphonatomethylpyrimidine(2-) <-> ATP + 4-amino-5-hydroxymethyl-2-methylpyrimidine in the intracellular. ATP:4-amino-5-hydroxymethyl-2-methylpyrimidine 5-phosphotransferase (EC 2.7.1.49), encoded by Spica_0170 or MetaCyc_GHIK_171_MONOMER.
- H(+) + 2-Methyl-4-amino-5-hydroxymethylpyrimidine diphosphate + 4-methyl-5-(2-phosphonatooxyethyl)thiazole(2-) <-> diphosphate(3-) + thiamine(1+) monophosphate(2-) in the intracellular. 2-methyl-4-amino-5-hydroxymethylpyrimidine-diphosphate:4-methyl-5-(2-phosphoethyl)-thiazole 2-methyl-4-aminopyridine-5-methenyltransferase (EC 2.5.1.3), encoded by Spica_0172 or MetaCyc_GHIK_173_MONOMER.
- H(+) + pyruvate + D-glyceraldehyde 3-phosphate <-> CO(2) + 1-deoxy-D-xylulose 5-phosphate(2-) in the intracellular. 1-Deoxy-D-xylulose-5-phosphate pyruvate-lyase (carboxylating) (EC 2.2.1.7), encoded by Spica_1199 or MetaCyc_GHIK_1238_MONOMER or MetaCyc_GHIK_2143_MONOMER.
- 2-(2-carboxy-4-methylthiazol-5-yl)ethyl phosphate <-> (R,Z)- 2-(2-carboxy-4-methylthiazol-5(2H)-ylidene)ethyl phosphate in the intracellular. 2-(2-carboxy-4-methylthiazol-5-yl)ethyl phosphate isomerase (EC 5.3.99.10), no gene assigned.